Pathway: Xylene degradation - Arthrobacter sp. QXT-31
KEGG pathway arq00622
Organism: Arthrobacter sp. QXT-31 (Prokaryotes > Bacteria > Actinomycetota > Arthrobacter)
Genes are placed on KEGG's reference pathway by orthology. The organism may not use every step.
Class: Metabolism > Xenobiotics biodegradation and metabolism

## Reactions
* 2-Hydroxy-2,4-pentadienoate => 4-Hydroxy-2-oxopentanoate. 2-Hydroxy-2,4-pentadienoate + H2O <=> 4-Hydroxy-2-oxopentanoate (R02601, EC 4.2.1.80). Catalysed by 2-keto-4-pentenoate hydratase: BWQ92_10680.
* 4-Methylcatechol => 2-Hydroxy-5-methyl-cis,cis-muconic semialdehyde. 4-Methylcatechol + Oxygen <=> 2-Hydroxy-5-methyl-cis,cis-muconic semialdehyde (R05295, EC 1.13.11.2). Catalysed by catechol 2,3-dioxygenase: BWQ92_19100.
* 2-Hydroxy-5-methyl-cis,cis-muconate <=> 2-Oxo-5-methyl-cis-muconate (R05389, EC 5.3.2.6). Catalysed by 4-oxalocrotonate tautomerase: BWQ92_12915.
* 2,3-Dihydroxytoluene => 2-Hydroxy-6-keto-2,4-heptadienoate. 2,3-Dihydroxytoluene + Oxygen <=> 2-Hydroxy-6-keto-2,4-heptadienoate (R04089, EC 1.13.11.2). Catalysed by catechol 2,3-dioxygenase: BWQ92_19100.
